Path2Models BMID000000141745: Inositol phosphate metabolism
Organism: Microcystis aeruginosa (strain NIES-843)
5 reactions and 6 genes.
The model assigns no subsystems; reactions are grouped by the KEGG pathway of their KEGG reaction, so a group may be only a fragment of its pathway. Arrows are two-way because the pipeline did not curate directions.

reaction | equation | compartment | EC | gene rule | PMID
MNXR5115_i: D-glyceraldehyde-3-phosphate aldose-ketose-isomerase | glycerone phosphate <=> D-glyceraldehyde 3-phosphate | intracellular | 5.3.1.1 | MAE_11290 or MetaCyc_GHO8_1131_MONOMER | -
MNXR3547_i: 1D-myo-Inositol 4-phosphate phosphohydrolase | H2O + 1D-myo-inositol 4-phosphate(2-) <=> myo-inositol + phosphate | intracellular | 3.1.3.25 | MAE_06450 or MAE_41220 or MetaCyc_GHO8_646_MONOMER or MetaCyc_GHO8_4155_MONOMER | -
MNXR3546_i: 1D-myo-Inositol 3-phosphate phosphohydrolase | H2O + 1D-myo-inositol 3-phosphate(2-) <=> myo-inositol + phosphate | intracellular | 3.1.3.25 | MAE_06450 or MAE_41220 or MetaCyc_GHO8_646_MONOMER or MetaCyc_GHO8_4155_MONOMER | -
MNXR3542_i: 1D-myo-Inositol 1-phosphate phosphohydrolase | H2O + 1D-myo-inositol 1-phosphate(2-) <=> myo-inositol + phosphate | intracellular | 3.1.3.25 | MAE_06450 or MAE_41220 | -
MNXR60386_i: 1D-myo-inositol-3-phosphate lyase (isomerizing) | beta-D-glucose 6-phosphate(2-) <=> 1D-myo-inositol 3-phosphate(2-) | intracellular | 5.5.1.4 | - | -

Genes: MAE_11290, MetaCyc_GHO8_1131_MONOMER, MAE_06450, MAE_41220, MetaCyc_GHO8_646_MONOMER, MetaCyc_GHO8_4155_MONOMER